# De Novo Triacylglycerol Biosynthesis TG(14:0/22:5(7Z,10Z,13Z,16Z,19Z)/18:0) (SMP0016872, PW017747)

Organism: Homo sapiens
Category: Metabolite Pathway / Metabolic

## Description
A triglyceride (TG, triacylglycerol, TAG, or triacylglyceride) is an ester derived from glycerol and three fatty acids. Triglycerides are the main constituents of body fat in humans and other animals, as well as vegetable fat. They are also present in the blood to enable the bidirectional transference of adipose fat and blood glucose from the liver, and are a major component of human skin oils. (Wikipedia) De novo biosynthesis of triglycerides is also known as the phosphatidic acid pathway, and it is mainly associated with the liver and adipose tissue. All membrane-localized enzymes are coloured dark green in the image. First, dihydroxyacetone phosphate (or glycerone phosphate) from glycolysis is used by the cytosolic enzyme glycerol-3-phosphate dehydrogenase [NAD(+)] to synthesize sn-glycerol 3-phosphate. Second, the mitochondrial outer membrane enzyme glycerol-3-phosphate acyltransferase esterifies an acyl-group to the sn-1 position of sn-glycerol 3-phosphate to form 1-acyl-sn-glycerol 3-phosphate (lysophosphatidic acid or LPA). The next three steps are localized to the endoplasmic reticulum membrane. The enzyme 1-acyl-sn-glycerol-3-phosphate acyltransferase converts LPA into phosphatidic acid (1,2-diacyl-sn-glycerol 3-phosphate) by esterifying an acyl-group to the sn-2 position of the glycerol backbone. Next, magnesium-dependent phosphatidate phosphatase catalyzes the conversion of phosphatidic acid into diacylglycerol. Last, the enzyme diacylglycerol O-acyltransferase synthesizes triacylglycerol from diacylglycerol and a fatty acyl-CoA.

## Reactions and transport
1. NADH + Dihydroxyacetone phosphate + Hydrogen Ion => NAD + Glycerol 3-phosphate; enzyme: Glycerol-3-phosphate dehydrogenase [NAD(+)], cytoplasmic (GPD1)
2. Tetradecanoyl-CoA + Glycerol 3-phosphate => Coenzyme A + LPA(14:0/0:0); enzyme: Glycerol-3-phosphate acyltransferase 1, mitochondrial (GPAM)
3. Clupanodonoyl-CoA + LPA(14:0/0:0) => Coenzyme A + PA(14:0/22:5(7Z,10Z,13Z,16Z,19Z)); enzyme: 1-acyl-sn-glycerol-3-phosphate acyltransferase alpha (AGPAT1)
4. Water + PA(14:0/22:5(7Z,10Z,13Z,16Z,19Z)) => DG(14:0/22:5(7Z,10Z,13Z,16Z,19Z)/0:0) + Phosphate; enzyme: Phosphatidate phosphatase LPIN1 (LPIN1)
5. Stearoyl-CoA + DG(14:0/22:5(7Z,10Z,13Z,16Z,19Z)/0:0) => Coenzyme A + TG(14:0/22:5(7Z,10Z,13Z,16Z,19Z)/18:0); enzyme: Diacylglycerol O-acyltransferase 1 (DGAT1)

## Linked pathways
Glycolysis via Dihydroxyacetone phosphate

## Proteins
Glycerol-3-phosphate acyltransferase 1, mitochondrial (GPAM, Q9HCL2); Glycerol-3-phosphate dehydrogenase [NAD(+)], cytoplasmic (GPD1, P21695); 1-acyl-sn-glycerol-3-phosphate acyltransferase alpha (AGPAT1, Q99943); Diacylglycerol O-acyltransferase 1 (DGAT1, O75907); Phosphatidate phosphatase LPIN1 (LPIN1, Q14693)

## Metabolites
Clupanodonoyl-CoA; Coenzyme A; DG(14:0/22:5(7Z,10Z,13Z,16Z,19Z)/0:0); Dihydroxyacetone phosphate; Glycerol 3-phosphate; Hydrogen Ion; LPA(14:0/0:0); NAD; NADH; PA(14:0/22:5(7Z,10Z,13Z,16Z,19Z)); Phosphate; Stearoyl-CoA; TG(14:0/22:5(7Z,10Z,13Z,16Z,19Z)/18:0); Tetradecanoyl-CoA; Water

## References
PMID 18238778, PMID 21873652, PMID 16214399, PMID 8944226, PMID 24549054, PMID 7772607, PMID 14702039, PMID 17974005